Transport, envelope in Yarrowia lipolytica
Subsystem of Genome-scale model of Yarrowia lipolytica W29 (yhong075-sketch/iyali26_gem), a genome-scale metabolic model of Yarrowia lipolytica. It holds 24 reactions and 1 gene.

- (1-3)-beta-D-glucan [endosome] <=> (1-3)-beta-D-glucan [cytoplasm]. (1-3)-beta-D-glucan transport, no gene assigned.
- choline [endosome] <=> choline [cytoplasm]. choline transport, no gene assigned.
- ergosterol [cytoplasm] <=> ergosterol [endosome]. ergosterol transport, no gene assigned.
- zymosterol [endosome] <=> zymosterol [cytoplasm]. zymosterol transport, no gene assigned.
- ATP [cytoplasm] <=> ATP [endosome]. ATP transport, cytoplasm-cell envelope, no gene assigned.
- ADP [cytoplasm] <=> ADP [endosome]. ADP transport, cytoplasm-cell envelope, no gene assigned.
- H+_p+1 [cytoplasm] <=> H+_p+1 [endosome]. H+ transport, cytoplasm-cell envelope, no gene assigned.
- H2O [cytoplasm] <=> H2O [endosome]. H2O transport, cytoplasm-cell envelope, no gene assigned.
- phosphate [cytoplasm] <=> phosphate [endosome]. phosphate transport, cytoplasm-cell envelope, no gene assigned.
- sn-glycero-3-phosphocholine [endosome] <=> sn-glycero-3-phosphocholine [cytoplasm]. sn-glycero-3-phosphocholine transport, cell envelope-cytoplasm, no gene assigned.
- 1-(sn-glycero-3-phospho)-1D-myo-inositol [endosome] <=> 1-(sn-glycero-3-phospho)-1D-myo-inositol [cytoplasm]. 1-(sn-glycero-3-phospho)-1D-myo-inositol transport, cell envelope-cytoplasm, no gene assigned.
- palmitate [endosome] <=> palmitate [cytoplasm]. palmitate transport, cell envelope-cytoplasm, no gene assigned.
- palmitoleate [endosome] <=> palmitoleate [cytoplasm]. palmitoleate transport, cell envelope-cytoplasm, no gene assigned.
- stearate [endosome] <=> stearate [cytoplasm]. stearate transport, cell envelope-cytoplasm, no gene assigned.
- oleate [endosome] <=> oleate [cytoplasm]. oleate transport, cell envelope-cytoplasm, no gene assigned.
- icosanoyl-CoA [endosome] <=> icosanoyl-CoA [cytoplasm]. icosanoyl-CoA transport, cell envelope-cytoplasm, no gene assigned.
- docosanoyl-CoA [endosome] <=> docosanoyl-CoA [cytoplasm]. docosanoyl-CoA transport, cell envelope-cytoplasm, no gene assigned.
- tetracosanoyl-CoA [endosome] <=> tetracosanoyl-CoA [cytoplasm]. tetracosanoyl-CoA transport, cell envelope-cytoplasm, no gene assigned.
- hexacosanoyl-CoA [endosome] <=> hexacosanoyl-CoA [cytoplasm]. hexacosanoyl-CoA transport, cell envelope-cytoplasm, no gene assigned.
- 1-phosphatidyl-1D-myo-inositol 4,5-bisphosphate [endosome] <=> 1-phosphatidyl-1D-myo-inositol 4,5-bisphosphate [cytoplasm]. 1-phosphatidyl-1D-myo-inositol 4,5-bisphosphate transport, cell envelope-cytoplasm, no gene assigned.
- 1-phosphatidyl-1D-myo-inositol 4-phosphate [endosome] <=> 1-phosphatidyl-1D-myo-inositol 4-phosphate [cytoplasm]. 1-phosphatidyl-1D-myo-inositol 4-phosphate transport, cell envelope-cytoplasm, no gene assigned.
- phosphatidylcholine [cytoplasm] <=> phosphatidylcholine [endosome]. phosphatidylcholine transport (EC 7.6.2.1), encoded by YALI1_C00694g.
- phosphatidylethanolamine [cytoplasm] <=> phosphatidylethanolamine [endosome]. phosphatidylethanolamine transport (EC 7.6.2.1), encoded by YALI1_C00694g.
- phosphatidyl-L-serine [cytoplasm] <=> 1-acylglycerophosphoethanolamine [endosome]. phosphatidyl-L-serine transport (EC 7.6.2.1), encoded by YALI1_C00694g.